158879.11 (emmamglass/PATHGENN): Glyoxylate and dicarboxylate metabolism
Organism: Staphylococcus aureus subsp. aureus N315
7 reactions and 18 genes.
The model file names no subsystems; reactions are grouped by the subsystem or pathway that their identifiers have in BiGG, VMH, KEGG or MetaCyc, so a group may be only a fragment of its pathway.
The model names genes by KEGG entries, such as sau:SA1349. These are probably homologs, not this organism's own genes.

- NAD + Glycine + Tetrahydrofolate ⇌ NADH + CO2 + NH3 + 5-10-Methylenetetrahydrofolate in the cytosol. Aminomethyltransferase (EC 1.4.4.2, 1.8.1.4, 2.1.2.10), encoded by sau:SA1349 or sau:SA1365 or sau:SA0760 or snl:BJD96_01255 or sau:SA1366 or sau:SA0946 or sau:SA1367.
- NAD + Formate → NADH + CO2 in the cytosol. Nad+ Oxidoreductase (EC 1.17.1.9, 1.2.1.2), encoded by sau:SA2102 or sau:SA0171.
- 2 H2O2 → 2 H2O + O2 in the cytosol. CAT (EC 1.11.1.21, 1.11.1.6), encoded by sau:SA1170 or rsa:RSal33209_0845.
- 2-Phosphoglycolate + H2O → Phosphate + Glycolate in the cytosol. Phosphoglycolate Phosphatase, Glyoxysomal (EC 3.1.3.18), encoded by sau:SA0513 or sav:SAV0572 or ccel:CCDG5_1790.
- NAD + Glycolate ⇌ NADH + Glyoxalate + H+ in the cytosol. Glycolate dehydrogenase (NAD) (EC 1.1.1.26, 1.1.1.29, 1.1.99.14), encoded by sav:SAV0930 or sav:SAV2305.
- NADP + Glycolate ⇌ NADPH + Glyoxalate + H+ in the cytosol. Glyoxylate Reductase (Nadp+) (EC 1.1.1.26, 1.1.1.79), encoded by bpf:BpOF4_16080.
- (R)-3-Hydroxybutanoyl-CoA ⇌ H2O + Crotonyl-CoA in the cytosol. (3R)-3-Hydroxybutanoyl-CoA hydro-lyase (EC 4.2.1.55), encoded by ggh:GHH_c22030.

Genes: sau:SA1349, sau:SA1365, sau:SA0760, snl:BJD96_01255, sau:SA1366, sau:SA0946, sau:SA1367, sau:SA2102, sau:SA0171, sav:SAV0930, sav:SAV2305, sau:SA1170, rsa:RSal33209_0845, sau:SA0513, sav:SAV0572, ccel:CCDG5_1790, bpf:BpOF4_16080, ggh:GHH_c22030